A KEGG organism pathway
Organism: Burkholderia pseudomallei A79A (Prokaryotes > Bacteria > Betaproteobacteria > Burkholderia) (part 1 of 3)
Derived from the reference map by orthology, which does not show that the pathway is active here.

Reaction sequence 1:
1) beta-D-Glucose 6-phosphate <=> D-Glucono-1,5-lactone 6-phosphate. beta-D-Glucose 6-phosphate + NADP+ <=> D-Glucono-1,5-lactone 6-phosphate + NADPH + H+ (R02736, EC 1.1.1.363, 1.1.1.49). Catalysed by glucose-6-phosphate 1-dehydrogenase: zwf (X996_1554). Alternatively: beta-D-Glucose 6-phosphate + NAD+ <=> D-Glucono-1,5-lactone 6-phosphate + NADH + H+ (R10907, EC 1.1.1.363). Catalysed by glucose-6-phosphate 1-dehydrogenase: zwf.
2) D-Glucono-1,5-lactone 6-phosphate <=> 6-Phospho-D-gluconate. D-Glucono-1,5-lactone 6-phosphate + H2O <=> 6-Phospho-D-gluconate (R02035, EC 3.1.1.31). Catalysed by 6-phosphogluconolactonase: X996_1553; 6-phosphogluconolactonase: X996_3092.
3) 6-Phospho-D-gluconate <=> D-Ribulose 5-phosphate. 6-Phospho-D-gluconate + NADP+ <=> D-Ribulose 5-phosphate + CO2 + NADPH + H+ (R01528, EC 1.1.1.44). Catalysed by 6-phosphogluconate dehydrogenase: gnd (X996_5793). Alternatively: 6-Phospho-D-gluconate + NAD+ <=> D-Ribulose 5-phosphate + CO2 + NADH + H+ (R10221, EC 1.1.1.343). Catalysed by 6-phosphogluconate dehydrogenase: gnd.
4) D-Ribulose 5-phosphate <=> D-Xylulose 5-phosphate (R01529, EC 5.1.3.1). Catalysed by ribulose-phosphate 3-epimerase: rpe (X996_1080).
5) From the product of step 3: D-Ribulose 5-phosphate <=> D-Ribose 5-phosphate. D-Ribose 5-phosphate <=> D-Ribulose 5-phosphate (R01056, EC 5.3.1.6). Catalysed by ribose 5-phosphate isomerase A: rpiA (X996_2593); ribose 5-phosphate isomerase B: rpiB (X996_4870).
6) D-Ribose 5-phosphate + D-Xylulose 5-phosphate <=> Sedoheptulose 7-phosphate + D-Glyceraldehyde 3-phosphate. Sedoheptulose 7-phosphate + D-Glyceraldehyde 3-phosphate <=> D-Ribose 5-phosphate + D-Xylulose 5-phosphate (R01641, EC 2.2.1.1). Catalysed by transketolase: tkt (X996_1202), X996_1944, X996_1945.
7) Sedoheptulose 7-phosphate + D-Glyceraldehyde 3-phosphate <=> D-Erythrose 4-phosphate + D-Fructose 6-phosphate (R08575, EC 2.2.1.2). Catalysed by transaldolase: tal (X996_3105).
8) D-Erythrose 4-phosphate + D-Xylulose 5-phosphate <=> D-Fructose 6-phosphate + D-Glyceraldehyde 3-phosphate. D-Fructose 6-phosphate + D-Glyceraldehyde 3-phosphate <=> D-Erythrose 4-phosphate + D-Xylulose 5-phosphate (R01067, EC 2.2.1.1). Catalysed by transketolase: tkt, X996_1944, X996_1945.
9) D-Fructose 6-phosphate <=> alpha-D-Glucose 6-phosphate. alpha-D-Glucose 6-phosphate <=> D-Fructose 6-phosphate (R13199, EC 5.3.1.9). Catalysed by glucose-6-phosphate isomerase: X996_2117.
10) alpha-D-Glucose 6-phosphate <=> beta-D-Glucose 6-phosphate (R02739, EC 5.3.1.9). Catalysed by glucose-6-phosphate isomerase: X996_2117.

Reaction sequence 2:
1) Benzoate <=> (1R,6S)-1,6-Dihydroxycyclohexa-2,4-diene-1-carboxylate. Benzoate + NADH + H+ + Oxygen <=> (1R,6S)-1,6-Dihydroxycyclohexa-2,4-diene-1-carboxylate + NAD+ (R05621, EC 1.14.12.10). Catalysed by benzoate/toluate 1,2-dioxygenase subunit alpha: benA (X996_5629); benzoate/toluate 1,2-dioxygenase subunit beta: benB (X996_5628); benzoate/toluate 1,2-dioxygenase reductase component: benC (X996_5627).
2) (1R,6S)-1,6-Dihydroxycyclohexa-2,4-diene-1-carboxylate <=> Catechol. (1R,6S)-1,6-Dihydroxycyclohexa-2,4-diene-1-carboxylate + NAD+ <=> Catechol + NADH + CO2 + H+ (R00813, EC 1.3.1.25). Catalysed by dihydroxycyclohexadiene carboxylate dehydrogenase: X996_5626.
3) New starting compound: Toluate <=> cis-1,2-Dihydroxy-4-methylcyclohexa-3,5-diene-1-carboxylate. Toluate + Oxygen + NADH + H+ <=> cis-1,2-Dihydroxy-4-methylcyclohexa-3,5-diene-1-carboxylate + NAD+ (R05290, EC 1.14.12.-). Catalysed by benzoate/toluate 1,2-dioxygenase subunit alpha: benA; benzoate/toluate 1,2-dioxygenase subunit beta: benB; benzoate/toluate 1,2-dioxygenase reductase component: benC.
4) cis-1,2-Dihydroxy-4-methylcyclohexa-3,5-diene-1-carboxylate <=> 4-Methylcatechol. cis-1,2-Dihydroxy-4-methylcyclohexa-3,5-diene-1-carboxylate + NAD+ <=> 4-Methylcatechol + CO2 + NADH + H+ (R05292, EC 1.3.1.67). Catalysed by dihydroxycyclohexadiene carboxylate dehydrogenase: X996_5626.
5) New starting compound: o-Toluate <=> 1,2-Dihydroxy-6-methylcyclohexa-3,5-dienecarboxylate. o-Toluate + Oxygen + NADH + H+ <=> 1,2-Dihydroxy-6-methylcyclohexa-3,5-dienecarboxylate + NAD+ (R05428, EC 1.14.12.-). Catalysed by benzoate/toluate 1,2-dioxygenase subunit alpha: benA; benzoate/toluate 1,2-dioxygenase subunit beta: benB; benzoate/toluate 1,2-dioxygenase reductase component: benC.
6) 1,2-Dihydroxy-6-methylcyclohexa-3,5-dienecarboxylate <=> 2,3-Dihydroxytoluene. 1,2-Dihydroxy-6-methylcyclohexa-3,5-dienecarboxylate + NAD+ <=> 2,3-Dihydroxytoluene + NADH + CO2 + H+ (R05314, EC 1.3.1.68). Catalysed by dihydroxycyclohexadiene carboxylate dehydrogenase: X996_5626.
7) New starting compound: m-Methylbenzoate <=> 1,6-Dihydroxy-5-methylcyclohexa-2,4-dienecarboxylate. m-Methylbenzoate + NADH + Oxygen + H+ <=> 1,6-Dihydroxy-5-methylcyclohexa-2,4-dienecarboxylate + NAD+ (R05665, EC 1.14.12.-). Catalysed by benzoate/toluate 1,2-dioxygenase subunit alpha: benA; benzoate/toluate 1,2-dioxygenase subunit beta: benB; benzoate/toluate 1,2-dioxygenase reductase component: benC.
8) 1,6-Dihydroxy-5-methylcyclohexa-2,4-dienecarboxylate <=> 2,3-Dihydroxytoluene. 1,6-Dihydroxy-5-methylcyclohexa-2,4-dienecarboxylate + NAD+ <=> 2,3-Dihydroxytoluene + CO2 + NADH + H+ (R05309, EC 1.3.1.-). Catalysed by dihydroxycyclohexadiene carboxylate dehydrogenase: X996_5626.

Reaction sequence 3:
1) Oxaloacetate + Propanoyl-CoA <=> 2-Methylcitrate. 2-Methylcitrate + CoA <=> Propanoyl-CoA + Oxaloacetate + H2O (R00931, EC 2.3.3.5). Catalysed by 2-methylcitrate synthase: X996_4922.
2) 2-Methylcitrate <=> 2-Methyl-trans-aconitate. 2-Methylcitrate <=> 2-Methyl-trans-aconitate + H2O (R11263, EC 4.2.1.117). Catalysed by 2-methylcitrate dehydratase (2-methyl-trans-aconitate forming): acnD (X996_4921).
3) 2-Methyl-trans-aconitate <=> (Z)-But-2-ene-1,2,3-tricarboxylate (R11264, EC 5.3.3.-). Catalysed by 2-methylaconitate isomerase: prpF (X996_4920).
* Alternative to steps 2-3: 2-Methylcitrate <=> (Z)-But-2-ene-1,2,3-tricarboxylate. 2-Methylcitrate <=> (Z)-But-2-ene-1,2,3-tricarboxylate + H2O (R04424, EC 4.2.1.79). Catalysed by 2-methylcitrate dehydratase: X996_5347, prpD (X996_5820).
4) (Z)-But-2-ene-1,2,3-tricarboxylate <=> (2S,3R)-3-Hydroxybutane-1,2,3-tricarboxylate. (2S,3R)-3-Hydroxybutane-1,2,3-tricarboxylate <=> (Z)-But-2-ene-1,2,3-tricarboxylate + H2O (R04425, EC 4.2.1.99). Catalysed by aconitate hydratase A / 2-methylisocitrate dehydratase: acnA (X996_5819).
5) (2S,3R)-3-Hydroxybutane-1,2,3-tricarboxylate <=> Succinate. (2S,3R)-3-Hydroxybutane-1,2,3-tricarboxylate <=> Pyruvate + Succinate (R00409, EC 4.1.3.30). Catalysed by isocitrate/methylisocitrate lyase: aceA (X996_1983); methylisocitrate lyase: prpB (X996_4923).
6) Succinate <=> Fumarate. Quinone + Succinate <=> Hydroquinone + Fumarate (R02164, EC 1.3.5.1). Catalysed by succinate dehydrogenase flavoprotein subunit: sdhA (X996_5827); succinate dehydrogenase iron-sulfur subunit: X996_5240, X996_5828; succinate dehydrogenase cytochrome b subunit: sdhC (X996_5825); succinate dehydrogenase membrane anchor subunit: sdhD (X996_5826).
7) Fumarate <=> (S)-Malate. (S)-Malate <=> Fumarate + H2O (R01082, EC 4.2.1.2). Catalysed by fumarate hydratase, class I: X996_4736; fumarate hydratase, class II: fumC (X996_1690).
8) (S)-Malate <=> Oxaloacetate. (S)-Malate + NAD+ <=> Oxaloacetate + NADH + H+ (R00342, EC 1.1.1.37). Catalysed by malate dehydrogenase: mdh (X996_5823).

Reaction sequence 4:
1) 3,4-Dihydroxyphenylacetate <=> 2-Hydroxy-5-carboxymethylmuconate semialdehyde. 3,4-Dihydroxyphenylacetate + Oxygen <=> 2-Hydroxy-5-carboxymethylmuconate semialdehyde (R03303, EC 1.13.11.15). Catalysed by 3,4-dihydroxyphenylacetate 2,3-dioxygenase: hpaD (X996_3878).
2) 2-Hydroxy-5-carboxymethylmuconate semialdehyde <=> 5-Carboxymethyl-2-hydroxymuconate. 2-Hydroxy-5-carboxymethylmuconate semialdehyde + NAD+ + H2O <=> 5-Carboxymethyl-2-hydroxymuconate + NADH + H+ (R04418, EC 1.2.1.60). Catalysed by 5-carboxymethyl-2-hydroxymuconic-semialdehyde dehydrogenase: hpaE (X996_3877).
3) 5-Carboxymethyl-2-hydroxymuconate <=> 5-Carboxy-2-oxohept-3-enedioate (R04379, EC 5.3.3.10). Catalysed by 5-carboxymethyl-2-hydroxymuconate isomerase: X996_3879.
4) 5-Carboxy-2-oxohept-3-enedioate <=> 2-Hydroxyhepta-2,4-dienedioate. 5-Carboxy-2-oxohept-3-enedioate <=> 2-Hydroxyhepta-2,4-dienedioate + CO2 (R04380, EC 4.1.1.68). Catalysed by 5-oxopent-3-ene-1,2,5-tricarboxylate decarboxylase / 2-hydroxyhepta-2,4-diene-1,7-dioate isomerase: hpaG (X996_3875), hpaG (X996_3876).
5) 2-Hydroxyhepta-2,4-dienedioate <=> 2-Oxohept-3-enedioate. 2-Oxohept-3-enedioate <=> 2-Hydroxyhepta-2,4-dienedioate (R04134, EC 5.3.3.-). Catalysed by 5-oxopent-3-ene-1,2,5-tricarboxylate decarboxylase / 2-hydroxyhepta-2,4-diene-1,7-dioate isomerase: hpaG.

Reaction sequence 5:
1) beta-D-Glucose 6-phosphate <=> D-Glucono-1,5-lactone 6-phosphate. Reaction R02736 (zwf), as in step 1 of reaction sequence 1.
2) D-Glucono-1,5-lactone 6-phosphate <=> 6-Phospho-D-gluconate. Reaction R02035 (X996_1553, X996_3092), as in step 2 of reaction sequence 1.
3) 6-Phospho-D-gluconate <=> 2-Dehydro-3-deoxy-6-phospho-D-gluconate. 6-Phospho-D-gluconate <=> 2-Dehydro-3-deoxy-6-phospho-D-gluconate + H2O (R02036, EC 4.2.1.12). Catalysed by phosphogluconate dehydratase: edd (X996_1223).
4) 2-Dehydro-3-deoxy-6-phospho-D-gluconate <=> D-Glyceraldehyde 3-phosphate + Pyruvate (R05605, EC 4.1.2.14). Catalysed by 2-dehydro-3-deoxyphosphogluconate aldolase / (4S)-4-hydroxy-2-oxoglutarate aldolase: eda (X996_1224).

Reaction sequence 6:
1) Sulfate <=> Adenylyl sulfate. ATP + Sulfate <=> Diphosphate + Adenylyl sulfate (R00529, EC 2.7.7.4). Catalysed by sulfate adenylyltransferase subunit 1: cysN (X996_3240); sulfate adenylyltransferase subunit 2: cysD (X996_1950), cysD (X996_3241).
2) Adenylyl sulfate <=> 3'-Phosphoadenylyl sulfate. ATP + Adenylyl sulfate <=> ADP + 3'-Phosphoadenylyl sulfate (R00509, EC 2.7.1.25). Catalysed by adenylylsulfate kinase: cysC (X996_1816), cysC (X996_1934), cysC (X996_2376), cysC (X996_5607).
3) 3'-Phosphoadenylyl sulfate <=> Sulfite. Thioredoxin + 3'-Phosphoadenylyl sulfate <=> Thioredoxin disulfide + Sulfite + Adenosine 3',5'-bisphosphate (R02021, EC 1.8.4.8). Catalysed by phosphoadenosine phosphosulfate reductase: X996_3242.
4) Sulfite <=> Hydrogen sulfide. Hydrogen sulfide + 3 NADP+ + 3 H2O <=> Sulfite + 3 NADPH + 3 H+ (R00858, EC 1.8.1.2). Catalysed by sulfite reductase (NADPH) flavoprotein alpha-component: X996_3598, X996_4443; sulfite reductase (NADPH) hemoprotein beta-component: X996_2889, X996_3244.

Reaction sequence 7:
1) Catechol <=> cis,cis-Muconate. Catechol + Oxygen <=> cis,cis-Muconate (R00817, EC 1.13.11.1). Catalysed by catechol 1,2-dioxygenase: catA (X996_5641).
2) cis,cis-Muconate <=> (S)-5-Oxo-2,5-dihydrofuran-2-acetate (R06989, EC 5.5.1.1). Catalysed by muconate cycloisomerase: X996_5642.
3) (S)-5-Oxo-2,5-dihydrofuran-2-acetate <=> 2-Oxo-2,3-dihydrofuran-5-acetate (R06990, EC 5.3.3.4). Catalysed by muconolactone D-isomerase: catC (X996_5640).
4) 2-Oxo-2,3-dihydrofuran-5-acetate <=> 3-Oxoadipate. 2-Oxo-2,3-dihydrofuran-5-acetate + H2O <=> 3-Oxoadipate (R02991, EC 3.1.1.24). Catalysed by 3-oxoadipate enol-lactonase: pcaD (X996_5095).

Reaction sequence 8:
1) Nitrate <=> Nitrite. Nitrite + Acceptor + H2O <=> Nitrate + Reduced acceptor (R00798, EC 1.7.99.-). Catalysed by nitrate reductase / nitrite oxidoreductase, alpha subunit: X996_1857, X996_4361; nitrate reductase / nitrite oxidoreductase, beta subunit: narH (X996_1856), narH (X996_4360); assimilatory nitrate reductase catalytic subunit: X996_165; nitrate reductase gamma subunit: narI (X996_1854), narI (X996_4358).
2) Nitrite <=> Ammonia. Ammonia + 3 NAD+ + 2 H2O <=> Nitrite + 3 NADH + 3 H+ (R00787, EC 1.7.1.15, 1.7.1.4). Catalysed by nitrite reductase (NADH) large subunit: nirB (X996_4445); nitrite reductase (NADH) small subunit: nirD (X996_4444); nitrite reductase [NAD(P)H] small subunit: nirD (X996_163); nitrite reductase [NAD(P)H] large subunit: nirB (X996_162). Alternatively: Ammonia + 3 NADP+ + 2 H2O <=> Nitrite + 3 NADPH + 3 H+ (R00789, EC 1.7.1.4). Catalysed by nitrite reductase [NAD(P)H] small subunit: nirD; nitrite reductase [NAD(P)H] large subunit: nirB.

Reaction sequence 9:
1) Anthranilate <=> Catechol. Anthranilate + Oxygen + NADH + H+ <=> Catechol + Ammonia + CO2 + NAD+ (R00823, EC 1.14.12.1). Catalysed by anthranilate 1,2-dioxygenase large subunit: X996_5645; anthranilate 1,2-dioxygenase small subunit: X996_5646; anthranilate 1,2-dioxygenase ferredoxin component: ndoA (X996_5647); anthranilate 1,2-dioxygenase ferredoxin reductase component: X996_5648. Alternatively: Anthranilate + Oxygen + NADPH + H+ <=> Catechol + Ammonia + CO2 + NADP+ (R00825, EC 1.14.12.1). Catalysed by anthranilate 1,2-dioxygenase large subunit: X996_5645; anthranilate 1,2-dioxygenase small subunit: X996_5646; anthranilate 1,2-dioxygenase ferredoxin component: ndoA; anthranilate 1,2-dioxygenase ferredoxin reductase component: X996_5648.

Reaction sequence 10:
1) Acetyl-CoA <=> Acetyl phosphate. Acetyl-CoA + Orthophosphate <=> CoA + Acetyl phosphate (R00230, EC 2.3.1.8). Catalysed by phosphate acetyltransferase: X996_5578.
2) Acetyl phosphate <=> Acetate. ATP + Acetate <=> ADP + Acetyl phosphate (R00315, EC 2.7.2.1). Catalysed by acetate kinase: ackA (X996_5577).

Reaction sequence 11 (genes listed for only part of it):
1) CO2 + D-Ribulose 1,5-bisphosphate <=> 3-Phospho-D-glycerate. Reaction R00024. No gene is listed for this step.
2) 3-Phospho-D-glycerate <=> 3-Phospho-D-glyceroyl phosphate. ATP + 3-Phospho-D-glycerate <=> ADP + 3-Phospho-D-glyceroyl phosphate (R01512, EC 2.7.2.3). Catalysed by phosphoglycerate kinase: X996_3407.
3) 3-Phospho-D-glyceroyl phosphate <=> D-Glyceraldehyde 3-phosphate. D-Glyceraldehyde 3-phosphate + Orthophosphate + NAD+ <=> 3-Phospho-D-glyceroyl phosphate + NADH + H+ (R01061, EC 1.2.1.12). Catalysed by glyceraldehyde 3-phosphate dehydrogenase (phosphorylating): gap (X996_1203).
4) D-Glyceraldehyde 3-phosphate <=> Glycerone phosphate (R01015, EC 5.3.1.1). Catalysed by triosephosphate isomerase (TIM): tpiA (X996_3008).
5) D-Glyceraldehyde 3-phosphate + Glycerone phosphate <=> D-Fructose 1,6-bisphosphate. D-Fructose 1,6-bisphosphate <=> Glycerone phosphate + D-Glyceraldehyde 3-phosphate (R01068, EC 4.1.2.13). Catalysed by fructose-bisphosphate aldolase, class II: fba (X996_3405).
6) D-Fructose 1,6-bisphosphate <=> D-Fructose 6-phosphate. D-Fructose 1,6-bisphosphate + H2O <=> D-Fructose 6-phosphate + Orthophosphate (R00762, EC 3.1.3.11). Catalysed by fructose-1,6-bisphosphatase I: X996_1609.
7) D-Fructose 6-phosphate + D-Glyceraldehyde 3-phosphate <=> D-Erythrose 4-phosphate + D-Xylulose 5-phosphate. Reaction R01067 (tkt, X996_1944, X996_1945), as in step 8 of reaction sequence 1.
8) D-Erythrose 4-phosphate + Glycerone phosphate <=> Sedoheptulose 1,7-bisphosphate. Sedoheptulose 1,7-bisphosphate <=> Glycerone phosphate + D-Erythrose 4-phosphate (R01829, EC 4.1.2.13). Catalysed by fructose-bisphosphate aldolase, class II: fba.
9) From the product of step 7: D-Erythrose 4-phosphate + D-Fructose 6-phosphate <=> Sedoheptulose 7-phosphate + D-Glyceraldehyde 3-phosphate. Reaction R08575 (tal), as in step 7 of reaction sequence 1.
10) From the product of step 8: Sedoheptulose 1,7-bisphosphate <=> Sedoheptulose 7-phosphate. Reaction R01845. No gene is listed for this step.
11) Sedoheptulose 7-phosphate + D-Glyceraldehyde 3-phosphate <=> D-Ribose 5-phosphate + D-Xylulose 5-phosphate. Reaction R01641 (tkt, X996_1944, X996_1945), as in step 6 of reaction sequence 1.
12) D-Ribose 5-phosphate <=> D-Ribulose 5-phosphate. Reaction R01056 (rpiA, rpiB), as in step 5 of reaction sequence 1.
13) From the product of step 11: D-Xylulose 5-phosphate <=> D-Ribulose 5-phosphate. Reaction R01529 (rpe), as in step 4 of reaction sequence 1.
14) D-Ribulose 5-phosphate <=> D-Ribulose 1,5-bisphosphate. Reaction R01523. No gene is listed for this step.

Reaction sequence 12 (genes listed for only part of it):
1) Acetyl-CoA <=> Pyruvate. Reaction R01196 or R10866. No gene is listed for this step.
2) Pyruvate <=> Phosphoenolpyruvate. ATP + Pyruvate + H2O <=> AMP + Phosphoenolpyruvate + Orthophosphate (R00199, EC 2.7.9.2). Catalysed by pyruvate, water dikinase: ppsA (X996_2032).
3) Phosphoenolpyruvate <=> Oxaloacetate. Orthophosphate + Oxaloacetate <=> H2O + Phosphoenolpyruvate + CO2 (R00345, EC 4.1.1.31). Catalysed by phosphoenolpyruvate carboxylase: X996_3187.
4) Oxaloacetate <=> (S)-Malate. Reaction R00342 (mdh), as in step 8 of reaction sequence 3.
5) (S)-Malate <=> Fumarate. Reaction R01082 (X996_4736, fumC), as in step 7 of reaction sequence 3.
6) Fumarate <=> Succinate. Reaction R02164 (sdhA, X996_5240, X996_5828, sdhC, sdhD), as in step 6 of reaction sequence 3.
7) Succinate <=> Succinyl-CoA. ATP + Succinate + CoA <=> ADP + Orthophosphate + Succinyl-CoA (R00405, EC 6.2.1.5). Catalysed by succinyl-CoA synthetase alpha subunit: sucD (X996_3423); succinyl-CoA synthetase beta subunit: sucC (X996_3424).
8) Succinyl-CoA <=> 2-Oxoglutarate. Reaction R01197. No gene is listed for this step.
9) 2-Oxoglutarate <=> Isocitrate. Isocitrate + NADP+ <=> 2-Oxoglutarate + CO2 + NADPH + H+ (R00267, EC 1.1.1.42). Catalysed by isocitrate dehydrogenase: icd (X996_3303).
10) Isocitrate <=> cis-Aconitate. Isocitrate <=> cis-Aconitate + H2O (R01900, EC 4.2.1.3). Catalysed by aconitate hydratase: acnA.
11) cis-Aconitate <=> Citrate. Citrate <=> cis-Aconitate + H2O (R01325, EC 4.2.1.3). Catalysed by aconitate hydratase: acnA.
12) Citrate <=> (3S)-Citryl-CoA. Reaction R01322. No gene is listed for this step.
13) (3S)-Citryl-CoA <=> Oxaloacetate + Acetyl-CoA. Reaction R00354. No gene is listed for this step.

Reaction sequence 13 (genes listed for only part of it):
1) Phenylacetic acid <=> Phenylacetyl-CoA. ATP + Phenylacetic acid + CoA <=> AMP + Diphosphate + Phenylacetyl-CoA (R02539, EC 6.2.1.30). Catalysed by phenylacetate-CoA ligase: paaF (X996_1084), X996_3940.
2) Phenylacetyl-CoA <=> 2-(1,2-Epoxy-1,2-dihydrophenyl)acetyl-CoA. Phenylacetyl-CoA + Oxygen + NADPH + H+ <=> 2-(1,2-Epoxy-1,2-dihydrophenyl)acetyl-CoA + H2O + NADP+ (R09838, EC 1.14.13.149). Catalysed by ring-1,2-phenylacetyl-CoA epoxidase subunit PaaA: X996_874; ring-1,2-phenylacetyl-CoA epoxidase subunit PaaB: X996_873; ring-1,2-phenylacetyl-CoA epoxidase subunit PaaC: X996_872; ring-1,2-phenylacetyl-CoA epoxidase subunit PaaD: paaJ (X996_871); ring-1,2-phenylacetyl-CoA epoxidase subunit PaaE: X996_870.
3) 2-(1,2-Epoxy-1,2-dihydrophenyl)acetyl-CoA <=> 2-Oxepin-2(3H)-ylideneacetyl-CoA (R09837, EC 5.3.3.18). Catalysed by 2-(1,2-epoxy-1,2-dihydrophenyl)acetyl-CoA isomerase: paaB (X996_1086), X996_3937.
4) 2-Oxepin-2(3H)-ylideneacetyl-CoA <=> 3-Oxo-5,6-dehydrosuberyl-CoA semialdehyde. Reaction R09836. No gene is listed for this step.
5) 3-Oxo-5,6-dehydrosuberyl-CoA semialdehyde <=> 3-Oxo-5,6-dehydrosuberyl-CoA. Reaction R09820. No gene is listed for this step.
6) 3-Oxo-5,6-dehydrosuberyl-CoA <=> 5-Carboxy-2-pentenoyl-CoA. 3-Oxo-5,6-dehydrosuberyl-CoA + CoA <=> 5-Carboxy-2-pentenoyl-CoA + Acetyl-CoA (R09839, EC 2.3.1.223). Catalysed by 2-(1,2-epoxy-1,2-dihydrophenyl)acetyl-CoA isomerase: paaB, X996_3937.
7) 5-Carboxy-2-pentenoyl-CoA <=> (3S)-3-Hydroxyadipyl-CoA. 5-Carboxy-2-pentenoyl-CoA + H2O <=> (3S)-3-Hydroxyadipyl-CoA (R06942, EC 4.2.1.17). Catalysed by enoyl-CoA hydratase: X996_1089; 3-hydroxyacyl-CoA dehydrogenase / enoyl-CoA hydratase / 3-hydroxybutyryl-CoA epimerase: X996_614.
8) (3S)-3-Hydroxyadipyl-CoA <=> 3-Oxoadipyl-CoA. (3S)-3-Hydroxyadipyl-CoA + NAD+ <=> 3-Oxoadipyl-CoA + NADH + H+ (R06941, EC 1.1.1.35). Catalysed by 3-hydroxyacyl-CoA dehydrogenase / enoyl-CoA hydratase / 3-hydroxybutyryl-CoA epimerase: X996_614.
9) 3-Oxoadipyl-CoA <=> Succinyl-CoA. Succinyl-CoA + Acetyl-CoA <=> CoA + 3-Oxoadipyl-CoA (R00829, EC 2.3.1.16, 2.3.1.174). Catalysed by acetyl-CoA acyltransferase: X996_2130, X996_50; 3-oxoadipyl-CoA thiolase: pcaF (X996_1087), pcaF (X996_4848).

Reaction sequence 14:
1) Nitrate <=> Nitrite. Reaction R00798 (X996_1857, X996_4361, narH, X996_165, narI), as in step 1 of reaction sequence 8.
2) Nitrite <=> Nitric oxide. Nitric oxide + H2O + Ferricytochrome c <=> Nitrite + Ferrocytochrome c + H+ (R00783, EC 1.7.2.1). Catalysed by nitrite reductase (NO-forming): nirK (X996_3573), X996_3610. Alternatively: Nitric oxide + H2O + Oxidized azurin <=> Nitrite + Reduced azurin + H+ (R00785, EC 1.7.2.1). Catalysed by nitrite reductase (NO-forming): nirK, X996_3610.
3) Nitric oxide <=> Nitrous oxide. 2 Nitric oxide + 2 Ferrocytochrome c + 2 H+ <=> Nitrous oxide + 2 Ferricytochrome c + H2O (R00294, EC 1.7.2.5). Catalysed by nitric oxide reductase subunit B: X996_1813.
4) Nitrous oxide <=> Nitrogen. Nitrogen + 2 Ferricytochrome c + H2O <=> Nitrous oxide + 2 Ferrocytochrome c + 2 H+ (R02804, EC 1.7.2.4). Catalysed by nitrous-oxide reductase: nosZ (X996_2315).

Reaction sequence 15 (genes listed for only part of it):
1) L-Aspartate <=> 4-Phospho-L-aspartate. ATP + L-Aspartate <=> ADP + 4-Phospho-L-aspartate (R00480, EC 2.7.2.4). Catalysed by aspartate kinase: X996_1927.
2) 4-Phospho-L-aspartate <=> L-Aspartate 4-semialdehyde. L-Aspartate 4-semialdehyde + Orthophosphate + NADP+ <=> 4-Phospho-L-aspartate + NADPH + H+ (R02291, EC 1.2.1.11). Catalysed by aspartate-semialdehyde dehydrogenase: asd (X996_5844).
3) L-Aspartate 4-semialdehyde <=> L-2,4-Diaminobutanoate. L-Glutamate + L-Aspartate 4-semialdehyde <=> 2-Oxoglutarate + L-2,4-Diaminobutanoate (R06977, EC 2.6.1.76). Catalysed by diaminobutyrate-2-oxoglutarate transaminase: X996_201, X996_6001.
4) L-2,4-Diaminobutanoate <=> N(gamma)-Acetyldiaminobutyrate. Reaction R06978. No gene is listed for this step.
5) N(gamma)-Acetyldiaminobutyrate <=> Ectoine. Reaction R06979. No gene is listed for this step.

Reaction sequence 16 (genes listed for only part of it):
1) D-Galacturonate <=> D-Tagaturonate. Reaction R01983. No gene is listed for this step.
2) D-Tagaturonate <=> D-Altronate. Reaction R02555. No gene is listed for this step.
3) D-Altronate <=> 2-Dehydro-3-deoxy-D-gluconate. D-Altronate <=> 2-Dehydro-3-deoxy-D-gluconate + H2O (R01540, EC 4.2.1.7). Catalysed by altronate dehydratase small subunit: X996_4018; altronate dehydratase large subunit: X996_3969, X996_4019.
4) 2-Dehydro-3-deoxy-D-gluconate <=> 2-Dehydro-3-deoxy-6-phospho-D-gluconate. ATP + 2-Dehydro-3-deoxy-D-gluconate <=> ADP + 2-Dehydro-3-deoxy-6-phospho-D-gluconate (R01541, EC 2.7.1.45). Catalysed by 2-dehydro-3-deoxygluconokinase: X996_2246, X996_2283.
5) 2-Dehydro-3-deoxy-6-phospho-D-gluconate <=> Pyruvate + D-Glyceraldehyde 3-phosphate. Reaction R05605 (eda), as in step 4 of reaction sequence 5.

Reaction sequence 17 (genes listed for only part of it):
1) S,S-Dimethyl-beta-propiothetin <=> 3-(Methylthio)propanoate. Reaction R10333. No gene is listed for this step.
2) 3-(Methylthio)propanoate <=> 3-(Methylthio)propanoyl-CoA. ATP + 3-(Methylthio)propanoate + CoA <=> AMP + Diphosphate + 3-(Methylthio)propanoyl-CoA (R10820, EC 6.2.1.44). Catalysed by 3-(methylthio)propionyl---CoA ligase: X996_2127, X996_3916.
3) 3-(Methylthio)propanoyl-CoA <=> 3-(Methylthio)acryloyl-CoA. 3-(Methylthio)propanoyl-CoA + Acceptor <=> 3-(Methylthio)acryloyl-CoA + Reduced acceptor (R11130, EC 1.3.99.41). Catalysed by 3-(methylsulfanyl)propanoyl-CoA dehydrogenase: X996_1658, X996_52.
4) 3-(Methylthio)acryloyl-CoA <=> Methanethiol + Acetaldehyde. Reaction R10936. No gene is listed for this step.

Further reactions:
* Acetyl-CoA <=> Malonyl-CoA. ATP + Acetyl-CoA + HCO3- <=> ADP + Orthophosphate + Malonyl-CoA (R00742, EC 6.4.1.2). Catalysed by acetyl-CoA carboxylase, biotin carboxylase subunit: accC (X996_1171), accC (X996_4934); acetyl-CoA carboxylase carboxyl transferase subunit alpha: accA (X996_1925); acetyl-CoA carboxylase carboxyl transferase subunit beta: accD (X996_5851); acetyl-CoA carboxylase biotin carboxyl carrier protein: accB (X996_1172), X996_4933.
* 3-Hydroxypropionyl-CoA <=> Propenoyl-CoA. 3-Hydroxypropionyl-CoA <=> Propenoyl-CoA + H2O (R03045, EC 4.2.1.17). Catalysed by enoyl-CoA hydratase: X996_1089; 3-hydroxyacyl-CoA dehydrogenase / enoyl-CoA hydratase / 3-hydroxybutyryl-CoA epimerase: X996_614.
* Crotonoyl-CoA <=> (S)-3-Hydroxybutanoyl-CoA. (S)-3-Hydroxybutanoyl-CoA <=> Crotonoyl-CoA + H2O (R03026, EC 4.2.1.17). Catalysed by enoyl-CoA hydratase: X996_1089; 3-hydroxyacyl-CoA dehydrogenase / enoyl-CoA hydratase / 3-hydroxybutyryl-CoA epimerase: X996_614.
* (S)-3-Hydroxybutanoyl-CoA <=> Acetoacetyl-CoA. (S)-3-Hydroxybutanoyl-CoA + NAD+ <=> Acetoacetyl-CoA + NADH + H+ (R01975, EC 1.1.1.35). Catalysed by 3-hydroxyacyl-CoA dehydrogenase / enoyl-CoA hydratase / 3-hydroxybutyryl-CoA epimerase: X996_614; 3-hydroxyacyl-CoA dehydrogenase: X996_2128, X996_259, X996_51.
* Acetoacetyl-CoA <=> Acetyl-CoA. 2 Acetyl-CoA <=> CoA + Acetoacetyl-CoA (R00238, EC 2.3.1.16, 2.3.1.9). Catalysed by acetyl-CoA C-acetyltransferase: X996_2130, X996_2241, X996_2247, X996_307, X996_615; acetyl-CoA acyltransferase: X996_2130, X996_50.
* 2-Hydroxymuconate <=> gamma-Oxalocrotonate (R03966, EC 5.3.2.6). Catalysed by 4-oxalocrotonate tautomerase: X996_5747.
* 4-Hydroxy-2-oxopentanoate <=> Pyruvate + Acetaldehyde. Acetaldehyde + Pyruvate <=> 4-Hydroxy-2-oxopentanoate (R00750, EC 4.1.3.39). Catalysed by 4-hydroxy 2-oxovalerate aldolase: dmpG (X996_5729).
* Acetaldehyde <=> Acetyl-CoA. Acetaldehyde + CoA + NAD+ <=> Acetyl-CoA + NADH + H+ (R00228, EC 1.2.1.10). Catalysed by acetaldehyde dehydrogenase: X996_5728.
* 2-Hydroxy-5-methyl-cis,cis-muconate <=> 2-Oxo-5-methyl-cis-muconate (R05389, EC 5.3.2.6). Catalysed by 4-oxalocrotonate tautomerase: X996_5747.
* Acetoacetyl-CoA <=> (R)-3-Hydroxybutanoyl-CoA. (R)-3-Hydroxybutanoyl-CoA + NADP+ <=> Acetoacetyl-CoA + NADPH + H+ (R01977, EC 1.1.1.36). Catalysed by acetoacetyl-CoA reductase: phbB-1 (X996_2242), phbB (X996_5617).
* Oxaloacetate + Acetyl-CoA <=> Citrate. Citrate + CoA <=> Acetyl-CoA + H2O + Oxaloacetate (R00351, EC 2.3.3.1, 2.3.3.5). Catalysed by citrate synthase: X996_3312, gltA (X996_5830); 2-methylcitrate synthase: X996_4922.
* Isocitrate <=> Oxalosuccinate. Isocitrate + NADP+ <=> Oxalosuccinate + NADPH + H+ (R01899, EC 1.1.1.42). Catalysed by isocitrate dehydrogenase: icd.
* Oxalosuccinate <=> 2-Oxoglutarate. Oxalosuccinate <=> 2-Oxoglutarate + CO2 (R00268, EC 1.1.1.42). Catalysed by isocitrate dehydrogenase: icd.

This pathway is Microbial metabolism in diverse environments - Burkholderia pseudomallei A79A.
KEGG pathway bpso01120
Class: Pathway map
